1261061.4 (emmamglass/Gardnerella_Pangenome): Riboflavin metabolism
Organism: Gardnerella pickettii JCP7719
4 reactions and 3 genes.
The model file names no subsystems; reactions are grouped by the subsystem or pathway that their identifiers have in BiGG, VMH, KEGG or MetaCyc, so a group may be only a fragment of its pathway.
The model names genes by KEGG entries, such as clt:CM240_0372. These are probably homologs, not this organism's own genes.

reaction | equation | compartment | EC | gene rule | PMID
5-amino-6-(5-phosphoribitylamino)uracil phosphatase | 5-Amino-6--5-phosphoribitylaminouracil + H2O -> 4--1-D-Ribitylamino-5-aminouracil + Phosphate | cytosol | 3.1.3.-, 3.1.3.104 | clt:CM240_0372 | -
ATP:riboflavin 5'-phosphotransferase | Riboflavin + ATP <-> FMN + ADP | cytosol | 2.7.1.26 | gvg:HMPREF0421_20346 or sbr:SY1_23010 | -
ATP:FMN adenylyltransferase | ATP + FMN -> FAD + PPi | cytosol | 2.7.7.2 | gvg:HMPREF0421_20346 or sbr:SY1_23010 | -
FAD nucleotidohydrolase | FAD + H2O -> FMN + AMP + 2 H+ | cytosol | 3.6.1.18, 3.6.1.9 | - | -

Genes: clt:CM240_0372, gvg:HMPREF0421_20346, sbr:SY1_23010